HeriocheirGB1 (maureencarey/paradigm): Fatty acid activation
Organism: an organism or community that the file does not name
6 reactions and 1 gene.
The model file names no subsystems; reactions are grouped by the subsystem or pathway that their identifiers have in BiGG, VMH, KEGG or MetaCyc, so a group may be only a fragment of its pathway.

- ATP + CoA + Linoleic acid (all cis C18:2) n-6 → AMP + Linoleic coenzyme A + Diphosphate in the cytoplasm. Linoleic acid:CoA ligase (AMP-forming) (EC 6.2.1.3), encoded by HERIO_1505-t39_1-p1.
- ATP + CoA + Gamma-linolenic acid → AMP + Gamma-linolenoyl-CoA + Diphosphate in the cytoplasm. Gamma-Linolenic acid:CoA ligase (AMP-forming), encoded by HERIO_1505-t39_1-p1.
- ATP + CoA + Hexadecanoate (n-C16:0) → AMP + Palmitoyl-CoA (n-C16:0CoA) + Diphosphate in the cytoplasm. Fatty acid  CoA ligase  hexadecanoate (EC 6.2.1.3), encoded by HERIO_1505-t39_1-p1.
- ATP + CoA + Alpha-Linolenic acid, C18:3, n-3 → AMP + Alpha-Linolenoyl-CoA + Diphosphate in the cytoplasm. Alpha-Linolenic acid:CoA ligase (AMP-forming) (EC 6.2.1.3), encoded by HERIO_1505-t39_1-p1.
- ATP + CoA + Octanoate (n-C8:0) → AMP + Octanoyl-CoA (n-C8:0CoA) + Diphosphate in the cytoplasm. Fatty-acid--CoA ligase (octanoate) (EC 6.2.1.3), no gene assigned.
- ATP + CoA + Hexadecenoate (n-C16:1) → AMP + Hexadecenoyl-CoA (n-C16:1CoA) + Diphosphate in the cytoplasm. Fatty acid  CoA ligase  hexadecenoate, no gene assigned.